Lactobacillus plantarum strain TISTR875 (Tjmoutinho/Lactobacillus): Reactions with no subsystem (part 2 of 2)
Organism: Lactiplantibacillus plantarum
290 reactions and 247 genes.

reaction | equation | compartment | EC | gene rule | PMID
rxn05379_c: 12-methyl-tetra-decanoyl-ACP:malonyl-[acyl-carrier-protein] C-acyltransferase (decarboxylating) | Malonyl-acyl-carrierprotein- + 12-methyl-tetra-decanoyl-ACP -> CO2 + ACP + 14-methyl-3-oxo-hexa-decanoyl-ACP | cytosol | 2.3.1.0 | (1590_._348_._peg_._29 or 1590_._348_._peg_._712) and 1590_._348_._peg_._716 | -
rxn05380_c: 14-methyl-3-oxo-hexa-decanoyl-ACP:NADP+ oxidoreductase | NADPH + H+ + 14-methyl-3-oxo-hexa-decanoyl-ACP -> NADP + 14-methyl-3-hydroxy-hexa-decanoyl-ACP | cytosol | 1.1.1.0 | - | -
rxn05381_c: 14-methyl-3-hydroxy-hexa-decanoyl-ACP hydro-lyase | 14-methyl-3-hydroxy-hexa-decanoyl-ACP -> H2O + 14-methyl-trans-hexa-dec-2-enoyl-ACP | cytosol | 4.2.1.0 | - | -
rxn05438_c: 14-methyl-trans-hexa-dec-2-enoyl-ACP:NAD+ oxidoreductase (A-specific) | NADH + H+ + 14-methyl-trans-hexa-dec-2-enoyl-ACP -> NAD + 14-methyl-hexa-decanoyl-ACP | cytosol | 1.3.1.0 | 1590_._348_._peg_._722 | -
rxn13783_c: DNA replication | -> DNA replication | cytosol | - | (1590_._348_._peg_._2966 or 1590_._348_._peg_._993) and 1590_._348_._peg_._1604 and 1590_._348_._peg_._1605 and 1590_._348_._peg_._1612 and 1590_._348_._peg_._1637 and 1590_._348_._peg_._1646 and 1590_._348_._peg_._1647 and 1590_._348_._peg_._1654 and 1590_._348_._peg_._2673 and 1590_._348_._peg_._457 and 1590_._348_._peg_._574 and 1590_._348_._peg_._664 and 1590_._348_._peg_._680 and 1590_._348_._peg_._69 and 1590_._348_._peg_._76 and 1590_._348_._peg_._986 and 1590_._348_._peg_._987 and 1590_._348_._peg_._990 and 1590_._348_._peg_._991 | -
rxn03046_c: ATP:guanidinoethyyl-methyl-phosphate phosphotransferase | ATP + Guanidinoethyl methyl phosphate <-> ADP + H+ + N'-Phosphoguanidinoethyl methyl phosphate | cytosol | 2.7.3.7 | 1590_._348_._peg_._204 | -
rxn00771_c: ATP:D-ribose-5-phosphate 1-phosphotransferase | ATP + H+ + ribose-5-phosphate <-> ADP + Ribose 1,5-bisphosphate | cytosol | 2.7.1.18 | 1590_._348_._peg_._2111 | -
rxn10304_c: isopentadecanoyl-lipoteichoic acid synthesis (n=24), linked, glucose substituted | 24 UDP-glucose + Isopentadecanoyllipoteichoic acid (n=24), linked, unsubstituted <-> 24 UDP + Isopentadecanoyllipoteichoic acid (n=24), linked, glucose substituted | cytosol | 2.4.1.52 | 1590_._348_._peg_._2884 or 1590_._348_._peg_._2885 or 1590_._348_._peg_._2886 or 1590_._348_._peg_._3082 | -
rxn10225_c: isohexadecanoyl-phosphatidate cytidylyltransferase | CTP + 1,2-diisohexadecanoyl-sn-glycerol 3-phosphate <-> PPi + H+ + CDP-1,2-diisohexadecanoylglycerol | cytosol | 2.7.7.41 | 1590_._348_._peg_._1781 | -
rxn03463_c: rxn03463 | CMP-N-acetylneuraminate + GT1a <-> CMP + H+ + GQ1 | cytosol | 2.4.99.8 | 1590_._348_._peg_._652 | -
rxn03465_c: Acylneuraminyl hydrolase | Neu5Ac + GT1b <-> H2O + GQ1 | cytosol | 3.2.1.18 | 1590_._348_._peg_._931 | -
rxn00816_c: Lactose galactohydrolase | H2O + LACT <-> D-Glucose + Galactose | cytosol | 3.2.1.108, 3.2.1.23 | 1590_._348_._peg_._1259 or 1590_._348_._peg_._1246 or 1590_._348_._peg_._1260 or 1590_._348_._peg_._1246 | -
rxn08934_c: Maltodextrin glucosidase (maltopentaose) | H2O + Maltopentaose <-> D-Glucose + Maltotetraose | cytosol | - | 1590_._348_._peg_._1132 or 1590_._348_._peg_._1146 or 1590_._348_._peg_._1149 | -
rxn08935_c: Maltodextrin glucosidase (maltohexaose) | H2O + Maltohexaose <-> D-Glucose + Maltopentaose | cytosol | - | 1590_._348_._peg_._1132 or 1590_._348_._peg_._1146 or 1590_._348_._peg_._1149 | -
rxn08933_c: Maltodextrin glucosidase (maltotetraose) | H2O + Maltotetraose <-> D-Glucose + Amylotriose | cytosol | - | 1590_._348_._peg_._1132 or 1590_._348_._peg_._1146 or 1590_._348_._peg_._1149 | -
rxn00223_c: D-glucose aldose-ketose-isomerase | D-Glucose <-> D-Fructose | cytosol | 5.3.1.5 | 1590_._348_._peg_._2707 | -
rxn00547_c: ATP:D-fructose 6-phosphotransferase | ATP + D-Fructose <-> ADP + H+ + D-fructose-6-phosphate | cytosol | 2.7.1.1, 2.7.1.4 | 1590_._348_._peg_._1142 or 1590_._348_._peg_._1532 or 1590_._348_._peg_._938 | -
rxn00557_c: ITP:D-fructose-6-phosphate 1-phosphotransferase | ITP + D-fructose-6-phosphate <-> H+ + IDP + D-fructose-1,6-bisphosphate | cytosol | 2.7.1.11 | 1590_._348_._peg_._2901 or 1590_._348_._peg_._347 | -
rxn00556_c: UTP:D-fructose-6-phosphate 1-phosphotransferase | UTP + D-fructose-6-phosphate <-> UDP + H+ + D-fructose-1,6-bisphosphate | cytosol | 2.7.1.11 | 1590_._348_._peg_._2901 or 1590_._348_._peg_._347 | -
rxn04043_c: ADP:D-fructose-6-phosphate 1-phosphotransferase | ADP + D-fructose-6-phosphate <-> AMP + 2 H+ + D-fructose-1,6-bisphosphate | cytosol | 2.7.1.146 | 1590_._348_._peg_._1995 or 1590_._348_._peg_._960 | -
rxn00554_c: CTP:D-fructose-6-phosphate 1-phosphotransferase | CTP + D-fructose-6-phosphate <-> H+ + CDP + D-fructose-1,6-bisphosphate | cytosol | 2.7.1.11 | 1590_._348_._peg_._2901 or 1590_._348_._peg_._347 | -
rxn00546_c: D-Mannitol-1-phosphate:NAD+ 5-oxidoreductase | NAD + D-mannitol-1-phosphate <-> NADH + H+ + D-fructose-6-phosphate | cytosol | 1.1.1.17 | 1590_._348_._peg_._2189 or 1590_._348_._peg_._2189 | -
rxn00559_c: D-mannose-6-phosphate aldose-ketose-isomerase | D-mannose-6-phosphate <-> D-fructose-6-phosphate | cytosol | 5.3.1.8 | 1590_._348_._peg_._2114 | -
rxn00558_c: D-glucose-6-phosphate aldose-ketose-isomerase | D-glucose-6-phosphate <-> D-fructose-6-phosphate | cytosol | 5.3.1.9 | 1590_._348_._peg_._2707 | -
rxn08936_c: Maltodextrin glucosidase (maltoheptaose) | H2O + Maltoheptaose <-> D-Glucose + Maltohexaose | cytosol | - | 1590_._348_._peg_._1132 or 1590_._348_._peg_._1146 or 1590_._348_._peg_._1149 | -
rxn09978_c: beta-glucosidase (methyl-alpha-D-glucoside) | H2O + alpha-Methyl-D-glucoside <-> D-Glucose + Methanol | cytosol | 3.2.1.21 | 1590_._348_._peg_._931 | -
rxn09979_c: beta-glucosidase | H2O + beta-Methylglucoside <-> D-Glucose + Methanol | cytosol | 3.2.1.21 | 1590_._348_._peg_._931 | -
rxn03462_c: Gal-beta1->3GalNAc-beta1->4Gal-beta1->4Glc-beta1->1'Cer galactohydrolase | H2O + GA1 <-> Galactose + GA2 | cytosol | 3.2.1.23 | 1590_._348_._peg_._1246 | -
rxn06752_c: rxn06752 | H2O + GM2 <-> Neu5Ac + GA2 | cytosol | 3.2.1.18 | 1590_._348_._peg_._931 | -
rxn06394_c: rxn06394 | Neu5Ac + LacCer <-> H2O + GM3 | cytosol | 3.2.1.18 | 1590_._348_._peg_._931 | -
rxn03467_c: rxn03467 | H2O + GT1b <-> Neu5Ac + GD1b | cytosol | 3.2.1.18 | 1590_._348_._peg_._931 | -
rxn06760_c: rxn06760 | Neu5Ac + GM1 <-> H2O + GD1a | cytosol | 3.2.1.18 | 1590_._348_._peg_._931 | -
rxn03185_c: rxn03185 | CMP-N-acetylneuraminate + GD1a <-> CMP + H+ + GT1b | cytosol | 2.4.99.8 | 1590_._348_._peg_._652 | -
rxn06759_c: rxn06759 | CMP-N-acetylneuraminate + GM1 <-> CMP + H+ + GD1b | cytosol | 2.4.99.8 | 1590_._348_._peg_._652 | -
rxn05814_c: ATP:nucleoside-phosphate phosphotransferase | ATP + Nucleoside phosphate <-> ADP + NDP | cytosol | 2.7.4.4 | 1590_._348_._peg_._661 | -
rxn10317_c: myristoyl-lipoteichoic acid synthesis (n=24), unlinked, D-alanine substituted | 24 ATP + 24 D-Alanine + Myristoyllipoteichoic acid (n=24), linked, unsubstituted -> 24 PPi + 24 AMP + 50 H+ + Myristoyllipoteichoic acid (n=24), linked, D-alanine substituted | cytosol | - | 1590_._348_._peg_._1751 | -
rxn00953_c: L-Serine hydro-lyase (adding homocysteine) | L-Serine + Homocysteine <-> H2O + Cystathionine | cytosol | 4.2.1.22 | 1590_._348_._peg_._2200 or 1590_._348_._peg_._2200 | -
rxn08308_c: CDP-diacylglycerol synthetase (n-C14:1) | CTP + 1,2-ditetradec-7-enoyl-sn-glycerol 3-phosphate <-> PPi + H+ + CDP-1,2-ditetradec-7-enoylglycerol | cytosol | 2.7.7.41 | 1590_._348_._peg_._1781 | -
rxn08971_c: NADH dehydrogenase (menaquinone-8 & 0 protons) | NADH + H+ + Menaquinone 8 -> NAD + Menaquinol 8 | cytosol | 1.6.5.3 | 1590_._348_._peg_._2250 | -
rxn08976_c: quinone reductase | NADH + H+ + 2-Demethylmenaquinone 8 -> NAD + 2-Demethylmenaquinol 8 | cytosol | 1.6.5.2, 1.6.5.3 | 1590_._348_._peg_._2250 | -
rxn08657_c: Glycolate oxidase | Glycolate + 2-Demethylmenaquinone 8 <-> Glyoxalate + 2-Demethylmenaquinol 8 | cytosol | - | 1590_._348_._peg_._2229 | -
rxn05734_c: aldehyde dehydrogenase (glyoxylate, NAD) | H2O + NAD + Glyoxalate <-> NADH + 2 H+ + Oxalate | cytosol | - | 1590_._348_._peg_._1025 | -
rxn08655_c: Glycolate oxidase | Glycolate + Ubiquinone-8 <-> Glyoxalate + Ubiquinol-8 | cytosol | - | 1590_._348_._peg_._2229 | -
rxn02687_c: rxn02687 | NAD + (R)-Mandelate <-> NADH + H+ + Benzoylformate | cytosol | 1.1.1.379, 1.2.1.- | 1590_._348_._peg_._2764 | -
rxn02703_c: ATP:sedoheptulose 1-phosphotransferase | ATP + Volemulose <-> ADP + Sedoheptulose 1-phosphate | cytosol | 2.7.1.3 | 1590_._348_._peg_._260 | -
rxn08521_c: reduced-riboflavin:NAD+ oxidoreductase | NADH + 2 H+ + Riboflavin <-> NAD + Reduced riboflavin | cytosol | 1.5.1.30, 1.5.1.41 | 1590_._348_._peg_._649 | -
rxn02113_c: 2-Acetolactate carboxy-lyase | H+ + ALCTT -> CO2 + ACTN | cytosol | 4.1.1.5 | 1590_._348_._peg_._1761 | -
rxn10060_c: NAD kinase (dTTP) | NAD + TTP <-> NADP + H+ + dTDP | cytosol | 2.7.1.23 | 1590_._348_._peg_._2825 | -
rxn12638_c: methionyl aminopeptidase | H2O + gly-pro-L -> Glycine + L-Proline | cytosol | - | 1590_._348_._peg_._2201 or 1590_._348_._peg_._645 | -
rxn10222_c: isotetradecanoyl-phosphatidate cytidylyltransferase | CTP + 1,2-diisotetradecanoyl-sn-glycerol 3-phosphate <-> PPi + H+ + CDP-1,2-diisotetradecanoylglycerol | cytosol | 2.7.7.41 | 1590_._348_._peg_._1781 | -
rxn08792_c: lactate oxidation | L-Lactate + Ubiquinone-8 -> Pyruvate + Ubiquinol-8 | cytosol | 1.1.2.3 | 1590_._348_._peg_._2084 or 1590_._348_._peg_._2291 or 1590_._348_._peg_._2432 or 1590_._348_._peg_._3001 or 1590_._348_._peg_._419 | -
rxn02185_c: 2-Acetolactate pyruvate-lyase (carboxylating) | TPP + ALCTT <-> Pyruvate + 2-Hydroxyethyl-ThPP | cytosol | 2.2.1.6 | 1590_._348_._peg_._342 | -
rxn03848_c: Biuret amidohydrolase | H2O + H+ + Biuret <-> CO2 + NH3 + Urea | cytosol | 3.5.1.84 | 1590_._348_._peg_._2695 or 1590_._348_._peg_._3028 | -
rxn00798_c: D-ribose aldose-ketose-isomerase | D-Ribose <-> D-Ribulose | cytosol | 5.3.1.20 | 1590_._348_._peg_._699 | -
rxn10322_c: isopentadecanoyl-lipoteichoic acid synthesis (n=24), unlinked, D-alanine substituted | 24 ATP + 24 D-Alanine + Isopentadecanoyllipoteichoic acid (n=24), linked, unsubstituted -> 24 PPi + 24 AMP + 48 H+ + Isopentadecanoyllipoteichoic acid (n=24), linked, D-alanine substituted | cytosol | - | 1590_._348_._peg_._1751 | -
rxn05450_c: 14-methyl-trans-pentadec-2-enoyl-ACP:NAD+ oxidoreductase (A-specific) | NADH + H+ + 14-methyl-trans-pentadec-2-enoyl-ACP -> NAD + 14-methyl-pentadecanoyl-ACP | cytosol | 1.3.1.0 | 1590_._348_._peg_._722 | -
rxn03406_c: Undecaprenyl-diphospho-N-acetylmuramoyl-(N-acetylglucosamine)- | ATP + NH3 + Undecaprenyl-diphospho-N-acetylmuramoyl-(N-acetylglucosamine)-L-alanyl-D-glutamyl-L-lysyl-D-alanyl-D-alanine -> ADP + Phosphate + H+ + Undecaprenyl-diphospho-N-acetylmuramoyl-(N-acetylglucosamine)-L-alanyl-D-glutaminyl-L-lysyl-D-alanyl-D-alanine | cytosol | 6.3.1.2 | 1590_._348_._peg_._633 | -
rxn05448_c: 10-methyl-trans-undec-2-enoyl-ACP:NAD+ oxidoreductase (A-specific) | NADH + H+ + 10-methyl-trans-undec-2-enoyl-ACP -> NAD + 10-methyl-undecanoyl-ACP | cytosol | 1.3.1.0 | 1590_._348_._peg_._722 | -
rxn05425_c: 10-methyl-undecanoyl-ACP:malonyl-[acyl-carrier-protein] C-acyltransferase (decarboxylating) | Malonyl-acyl-carrierprotein- + 10-methyl-undecanoyl-ACP -> CO2 + ACP + 12-methyl-3-oxo-tridecanoyl-ACP | cytosol | 2.3.1.0 | (1590_._348_._peg_._29 or 1590_._348_._peg_._712) and 1590_._348_._peg_._716 | -
rxn05446_c: 6-methyl-trans-hept-2-enoyl-ACP:NAD+ oxidoreductase (A-specific) | NADH + H+ + 6-methyl-trans-hept-2-enoyl-ACP -> NAD + 6-methyl-heptanoyl-ACP | cytosol | 1.3.1.0 | 1590_._348_._peg_._722 | -
rxn05417_c: 6-methyl-heptanoyl-ACP:malonyl-[acyl-carrier-protein] C-acyltransferase (decarboxylating) | Malonyl-acyl-carrierprotein- + 6-methyl-heptanoyl-ACP -> CO2 + ACP + 8-methyl-3-oxo-nonanoyl-ACP | cytosol | 2.3.1.0 | (1590_._348_._peg_._29 or 1590_._348_._peg_._712) and 1590_._348_._peg_._716 | -
rxn09562_c: guanylate kinase (GMP:dATP) | H+ + dATP + GMP <-> GDP + dADP | cytosol | - | 1590_._348_._peg_._661 | -
rxn03282_c: rxn03282 | NAD + 5beta-Cholestane-3alpha,7alpha,26-triol <-> NADH + H+ + 3alpha,7alpha-Dihydroxy-5beta-cholestan-26-al | cytosol | 1.1.1.1 | 1590_._348_._peg_._2267 or 1590_._348_._peg_._2504 or 1590_._348_._peg_._2618 or 1590_._348_._peg_._707 or 1590_._348_._peg_._962 | -
rxn01259_c: Isomaltose 6-alpha-D-glucanohydrolase | H2O + Brachiose -> 2 D-Glucose | cytosol | 3.2.1.10 | 1590_._348_._peg_._1132 or 1590_._348_._peg_._1146 or 1590_._348_._peg_._1149 | -
rxn13784_c: RNA transcription | -> RNA transcription | cytosol | - | 1590_._348_._peg_._1017 and 1590_._348_._peg_._1018 and 1590_._348_._peg_._1720 and 1590_._348_._peg_._1774 and 1590_._348_._peg_._353 and 1590_._348_._peg_._354 and 1590_._348_._peg_._386 and 1590_._348_._peg_._679 and 1590_._348_._peg_._984 | -
rxn11684_c: farnesyl-diphosphate:farnesyl-diphosphate farnesyltransferase (4,4'-diapophytoene forming) | 2 PPi + 2 H+ + Dehydrosqualene -> 2 Farnesyldiphosphate | cytosol | 2.5.1.96 | 1590_._348_._peg_._1559 | -
rxn02584_c: N-Methylhexanamide amidohydrolase | H2O + N-Methylhexanamide <-> Methanamine + Hexanoate | cytosol | 3.5.1.39 | 1590_._348_._peg_._2038 | -
rxn08306_c: CDP-diacylglycerol synthetase (n-C12:0) | CTP + 1,2-didodecanoyl-sn-glycerol 3-phosphate <-> PPi + H+ + CDP-1,2-didodecanoylglycerol | cytosol | 2.7.7.41 | 1590_._348_._peg_._1781 | -
rxn02379_c: alpha-D-Hexose 1-phosphate 1,6-phosphomutase | alpha-D-Hexose 1-phosphate <-> alpha-D-Hexose 6-phosphate | cytosol | 5.4.2.2 | 1590_._348_._peg_._1012 or 1590_._348_._peg_._1039 | -
rxn05735_c: aldehyde dehydrogenase (aminoacetaldehyde, NAD) | H2O + NAD + Aminoacetaldehyde -> NADH + Glycine + 2 H+ | cytosol | - | 1590_._348_._peg_._1025 | -
rxn01133_c: Acetyl-CoA:maltose O-acetyltransferase | Acetyl-CoA + Maltose -> CoA + Acetyl-maltose | cytosol | 2.3.1.79 | 1590_._348_._peg_._1323 | -
rxn10321_c: isotetradecanoyl-lipoteichoic acid synthesis (n=24), unlinked, D-alanine substituted | 24 ATP + 24 D-Alanine + Isotetradecanoyllipoteichoic acid (n=24), linked, unsubstituted -> 24 PPi + 24 AMP + 48 H+ + Isotetradecanoyllipoteichoic acid (n=24), linked, D-alanine substituted | cytosol | - | 1590_._348_._peg_._1751 | -
rxn12643_c: aminopeptidase | H2O + Ala-Leu -> L-Alanine + L-Leucine | cytosol | 3.4.13.18 | 1590_._348_._peg_._2201 or 1590_._348_._peg_._645 | -
rxn05872_c: Secondary_alcohol:NAD+ oxidoreductase | NAD + Secondary alcohol <-> NADH + H+ + Ketone | cytosol | 1.1.1.1 | 1590_._348_._peg_._2267 or 1590_._348_._peg_._2504 or 1590_._348_._peg_._2618 or 1590_._348_._peg_._707 or 1590_._348_._peg_._962 | -
rxn10299_c: myristoyl-lipoteichoic acid synthesis (n=24), linked, glucose substituted | 24 UDP-glucose + Myristoyllipoteichoic acid (n=24), linked, unsubstituted <-> 24 UDP + Myristoyllipoteichoic acid (n=24), linked, glucose substituted | cytosol | 2.4.1.52 | 1590_._348_._peg_._2884 or 1590_._348_._peg_._2885 or 1590_._348_._peg_._2886 or 1590_._348_._peg_._3082 | -
rxn13782_c: Protein biosynthesis | -> Protein biosynthesis | cytosol | - | (1590_._348_._peg_._2397 or 1590_._348_._peg_._348) and (1590_._348_._peg_._302 or 1590_._348_._peg_._841) and (1590_._348_._peg_._52 or 1590_._348_._peg_._622) and 1590_._348_._peg_._1722 and 1590_._348_._peg_._1723 and 1590_._348_._peg_._1730 and 1590_._348_._peg_._1737 and 1590_._348_._peg_._1738 and 1590_._348_._peg_._1786 and 1590_._348_._peg_._2019 and 1590_._348_._peg_._2055 and 1590_._348_._peg_._2063 and 1590_._348_._peg_._2349 and 1590_._348_._peg_._2368 and 1590_._348_._peg_._2406 and 1590_._348_._peg_._2439 and 1590_._348_._peg_._2444 and 1590_._348_._peg_._2447 and 1590_._348_._peg_._2671 and 1590_._348_._peg_._2672 and 1590_._348_._peg_._2796 and 1590_._348_._peg_._2819 and 1590_._348_._peg_._2890 and 1590_._348_._peg_._356 and 1590_._348_._peg_._357 and 1590_._348_._peg_._361 and 1590_._348_._peg_._362 and 1590_._348_._peg_._363 and 1590_._348_._peg_._364 and 1590_._348_._peg_._365 and 1590_._348_._peg_._366 and 1590_._348_._peg_._367 and 1590_._348_._peg_._368 and 1590_._348_._peg_._369 and 1590_._348_._peg_._370 and 1590_._348_._peg_._371 and 1590_._348_._peg_._372 and 1590_._348_._peg_._373 and 1590_._348_._peg_._374 and 1590_._348_._peg_._375 and 1590_._348_._peg_._376 and 1590_._348_._peg_._377 and 1590_._348_._peg_._378 and 1590_._348_._peg_._379 and 1590_._348_._peg_._380 and 1590_._348_._peg_._384 and 1590_._348_._peg_._385 and 1590_._348_._peg_._387 and 1590_._348_._peg_._399 and 1590_._348_._peg_._400 and 1590_._348_._peg_._46 and 1590_._348_._peg_._460 and 1590_._348_._peg_._461 and 1590_._348_._peg_._462 and 1590_._348_._peg_._47 and 1590_._348_._peg_._495 and 1590_._348_._peg_._57 and 1590_._348_._peg_._575 and 1590_._348_._peg_._577 and 1590_._348_._peg_._578 and 1590_._348_._peg_._58 and 1590_._348_._peg_._611 and 1590_._348_._peg_._612 and 1590_._348_._peg_._642 and 1590_._348_._peg_._644 and 1590_._348_._peg_._665 and 1590_._348_._peg_._673 and 1590_._348_._peg_._684 and 1590_._348_._peg_._688 and 1590_._348_._peg_._985 and 1590_._348_._peg_._992 and 1590_._348_._peg_._994 and 1590_._348_._peg_._996 | -
rxn08310_c: CDP-diacylglycerol synthetase (n-C16:1) | CTP + 1,2-dihexadec-9-enoyl-sn-glycerol 3-phosphate <-> PPi + H+ + CDP-1,2-dihexadec-9-enoylglycerol | cytosol | 2.7.7.41 | 1590_._348_._peg_._1781 | -
rxn10224_c: anteisopentadecanoyl-phosphatidate cytidylyltransferase | CTP + 1,2-dianteisopentadecanoyl-sn-glycerol 3-phosphate <-> PPi + H+ + CDP-1,2-dianteisopentadecanoylglycerol | cytosol | 2.7.7.41 | 1590_._348_._peg_._1781 | -
rxn10316_c: palmitoyl-lipoteichoic acid synthesis (n=24), unlinked, D-alanine substituted | 24 ATP + 24 D-Alanine + Palmitoyllipoteichoic acid (n=24), linked, unsubstituted -> 24 PPi + 24 AMP + 48 H+ + Palmitoyllipoteichoic acid (n=24), linked, D-alanine substituted | cytosol | - | 1590_._348_._peg_._1751 | -
rxn10324_c: isohexadecanoyl-lipoteichoic acid synthesis (n=24), unlinked, D-alanine substituted | 24 ATP + 24 D-Alanine + Isohexadecanoyllipoteichoic acid (n=24), linked, unsubstituted -> 24 PPi + 24 AMP + 48 H+ + Isohexadecanoyllipoteichoic acid (n=24), linked, D-alanine substituted | cytosol | - | 1590_._348_._peg_._1751 | -
rxn09989_c: Maltodextrin glucosidase (dextrin) | 5 H2O + Dextrin -> 6 D-Glucose | cytosol | - | 1590_._348_._peg_._1132 or 1590_._348_._peg_._1146 or 1590_._348_._peg_._1149 | -
rxn10305_c: anteisopentadecanoyl-lipoteichoic acid synthesis (n=24), linked, glucose substituted | 24 UDP-glucose + Anteisopentadecanoyllipoteichoic acid (n=24), linked, unsubstituted <-> 24 UDP + Anteisopentadecanoyllipoteichoic acid (n=24), linked, glucose substituted | cytosol | 2.4.1.52 | 1590_._348_._peg_._2884 or 1590_._348_._peg_._2885 or 1590_._348_._peg_._2886 or 1590_._348_._peg_._3082 | -
rxn02737_c: UDPglucosamine 4-epimerase | UDP-glucosamine <-> UDP-galactosamine | cytosol | 5.1.3.16 | 1590_._348_._peg_._1257 or 1590_._348_._peg_._2653 or 1590_._348_._peg_._2837 or 1590_._348_._peg_._80 | -
rxn08025_c: Arbutin 6-phosphate glucohydrolase | H2O + Arbutin-6P <-> D-glucose-6-phosphate + Quinol | cytosol | 3.2.1.86 | 1590_._348_._peg_._1286 or 1590_._348_._peg_._1298 or 1590_._348_._peg_._1299 or 1590_._348_._peg_._1446 or 1590_._348_._peg_._1951 or 1590_._348_._peg_._1952 or 1590_._348_._peg_._2355 or 1590_._348_._peg_._2582 or 1590_._348_._peg_._505 | -
rxn04020_c: trehalose 6-phosphate:phosphate b-D-glucosyltransferase | Phosphate + Trehalose 6-phosphate <-> D-glucose-6-phosphate + beta-D-Glucose 1-phosphate | cytosol | 2.4.1.216 | 1590_._348_._peg_._1013 | -
rxn09992_c: 6-phospho-beta-glucosidase | H2O + Salicin-6P -> D-glucose-6-phosphate + Saligenin | cytosol | - | 1590_._348_._peg_._1286 or 1590_._348_._peg_._1298 or 1590_._348_._peg_._1299 or 1590_._348_._peg_._1446 or 1590_._348_._peg_._1951 or 1590_._348_._peg_._1952 or 1590_._348_._peg_._2355 or 1590_._348_._peg_._2582 or 1590_._348_._peg_._505 | -
rxn00265_c: citrate oxaloacetate-lyase (forming acetate from the pro-S carboxymethyl group of citrate) | Citrate <-> Acetate + Oxaloacetate | cytosol | 4.1.3.6 | 1590_._348_._peg_._425 or 1590_._348_._peg_._426 or 1590_._348_._peg_._424 | -
rxn01754_c: ATP:erythritol 4-phosphotransferase | ATP + Phycite <-> ADP + D-Erythritol 4-phosphate | cytosol | 2.7.1.27 | 1590_._348_._peg_._197 or 1590_._348_._peg_._2308 | -
rxn05460_c: 3-Oxooctodecanoyl-ACP:malonyl-[acyl-carrier-protein] C-acyltransferase (decarboxylating) | hexadecanoyl-acp + Malonyl-acyl-carrierprotein- -> CO2 + ACP + 3-Oxooctodecanoyl-ACP | cytosol | 2.3.1.0 | (1590_._348_._peg_._29 or 1590_._348_._peg_._712) and 1590_._348_._peg_._716 | -
rxn04132_c: rxn04132 | H2O + 5-Hydroxyisourate -> CO2 + H+ + (R)-Allantoin | cytosol | - | - | -
rxn08793_c: L-Lactate dehydrogenase (menaquinone) | L-Lactate + Menaquinone 8 -> Pyruvate + Menaquinol 8 | cytosol | 1.1.2.3 | 1590_._348_._peg_._2084 or 1590_._348_._peg_._2291 or 1590_._348_._peg_._2432 or 1590_._348_._peg_._3001 or 1590_._348_._peg_._419 | -
rxn10323_c: anteisopentadecanoyl-lipoteichoic acid synthesis (n=24), unlinked, D-alanine substituted | 24 ATP + 24 D-Alanine + Anteisopentadecanoyllipoteichoic acid (n=24), linked, unsubstituted -> 24 PPi + 24 AMP + 47 H+ + Anteisopentadecanoyllipoteichoic acid (n=24), linked, D-alanine substituted | cytosol | - | 1590_._348_._peg_._1751 | -
rxn03378_c: Se-Adenosylselenohomocysteine hydrolase | H2O + Se-Adenosylselenohomocysteine <-> Adenosine + Selenohomocysteine | cytosol | 3.3.1.1 | 1590_._348_._peg_._702 | -
rxn03380_c: L-Serine hydro-lyase (adding homocysteine) | L-Serine + Selenohomocysteine <-> H2O + Selenocystathionine | cytosol | 4.2.1.22 | 1590_._348_._peg_._2200 | -
rxn06197_c: ATP:protein-L-histidine N(pi)-phosphotransferase | ATP + Protein histidine <-> ADP + H+ + Protein N-pros-phosphohistidine | cytosol | 2.7.13.1 | 1590_._348_._peg_._1987 or 1590_._348_._peg_._2167 or 1590_._348_._peg_._2247 | -
rxn10303_c: isotetradecanoyl-lipoteichoic acid synthesis (n=24), linked, glucose substituted | 24 UDP-glucose + Isotetradecanoyllipoteichoic acid (n=24), linked, unsubstituted <-> 24 UDP + Isotetradecanoyllipoteichoic acid (n=24), linked, glucose substituted | cytosol | 2.4.1.52 | 1590_._348_._peg_._2884 or 1590_._348_._peg_._2885 or 1590_._348_._peg_._2886 or 1590_._348_._peg_._3082 | -
rxn08312_c: CDP-diacylglycerol synthetase (n-C18:1) | CTP + 1,2-dioctadec-11-enoyl-sn-glycerol 3-phosphate <-> PPi + H+ + CDP-1,2-dioctadec-11-enoylglycerol | cytosol | 2.7.7.41 | 1590_._348_._peg_._1781 | -
rxn06750_c: rxn06750 | CMP-N-acetylneuraminate + GM2 <-> CMP + H+ + GD2 | cytosol | 2.4.99.8 | 1590_._348_._peg_._652 | -
rxn08309_c: CDP-diacylglycerol synthetase (n-C16:0) | CTP + 1,2-dihexadecanoyl-sn-glycerol 3-phosphate <-> PPi + H+ + CDP-1,2-dihexadecanoylglycerol | cytosol | 2.7.7.41 | 1590_._348_._peg_._1781 | -
rxn03892_c: PPTT | Isopentenyldiphosphate + pendp -> PPi + H+ + all-trans-Hexaprenyl diphosphate | cytosol | 2.5.1.-, 2.5.1.33 | (1590_._348_._peg_._388 or 1590_._348_._peg_._450) or 1590_._348_._peg_._389 | -
rxn03891_c: trans-hexaprenyltranstransferase | Isopentenyldiphosphate + all-trans-Hexaprenyl diphosphate -> PPi + H+ + all-trans-Heptaprenyl diphosphate | cytosol | 2.5.1.-, 2.5.1.30 | (1590_._348_._peg_._388 or 1590_._348_._peg_._450) and 1590_._348_._peg_._389 | -
rxn12008_c: rxn12008 | Isopentenyldiphosphate + all-trans-Heptaprenyl diphosphate -> PPi + H+ + Farnesylfarnesylgeraniol | cytosol | 2.5.1.- | - | -
rxn05445_c: 4-methyl-trans-pent-2-enoyl-ACP:NAD+ oxidoreductase (A-specific) | NADH + H+ + 4-methyl-trans-pent-2-enoyl-ACP -> NAD + 4-methyl-pentanoyl-ACP | cytosol | 1.3.1.0 | 1590_._348_._peg_._722 | -
rxn05413_c: 4-methyl-pentanoyl-ACP:malonyl-[acyl-carrier-protein] C-acyltransferase (decarboxylating) | Malonyl-acyl-carrierprotein- + 4-methyl-pentanoyl-ACP -> CO2 + ACP + 6-methyl-3-oxo-heptanoyl-ACP | cytosol | 2.3.1.0 | (1590_._348_._peg_._29 or 1590_._348_._peg_._712) and 1590_._348_._peg_._716 | -
rxn05449_c: 12-methyl-trans-tridec-2-enoyl-ACP:NAD+ oxidoreductase (A-specific) | NADH + H+ + 12-methyl-trans-tridec-2-enoyl-ACP -> NAD + 12-methyl-tridecanoyl-ACP | cytosol | 1.3.1.0 | 1590_._348_._peg_._722 | -
rxn05429_c: 12-methyl-tridecanoyl-ACP:malonyl-[acyl-carrier-protein] C-acyltransferase (decarboxylating) | Malonyl-acyl-carrierprotein- + 12-methyl-tridecanoyl-ACP -> CO2 + ACP + 14-methyl-3-oxo-pentadecanoyl-ACP | cytosol | 2.3.1.0 | (1590_._348_._peg_._29 or 1590_._348_._peg_._712) and 1590_._348_._peg_._716 | -
rxn06870_c: [Protein]-L-serine epimerase | Protein serine <-> [Protein]-D-serine | cytosol | 5.1.1.16 | 1590_._348_._peg_._2011 | -
rxn00773_c: ADP:D-ribose-5-phosphate adenylyltransferase | ADP + ribose-5-phosphate <-> Phosphate + ADPribose | cytosol | 2.7.7.35 | 1590_._348_._peg_._3003 | -
rxn06728_c: CMP-N-acetylneuraminate:alpha-N-acetylneuraminyl-2,3-beta-D-galactoside alpha-2,8-N-acetylneuraminyltransferase | CMP-N-acetylneuraminate + alpha-N-Acetylneuraminyl-2,3-beta-D-galactosyl-R <-> CMP + H+ + alpha-N-Acetylneuraminyl-2,8-alpha-N-acetylneuraminyl-2,3-beta-D- galactosyl-R | cytosol | 2.4.99.8 | 1590_._348_._peg_._652 | -
rxn10306_c: isohexadecanoyl-lipoteichoic acid synthesis (n=24), linked, glucose substituted | 24 UDP-glucose + Isohexadecanoyllipoteichoic acid (n=24), linked, unsubstituted <-> 24 UDP + Isohexadecanoyllipoteichoic acid (n=24), linked, glucose substituted | cytosol | 2.4.1.52 | 1590_._348_._peg_._2884 or 1590_._348_._peg_._2885 or 1590_._348_._peg_._2886 or 1590_._348_._peg_._3082 | -
rxn02391_c: Lysolecithin 2,3-acylmutase | 3-Lysolecithin <-> 2-Lysolecithin | cytosol | 5.4.1.1 | 1590_._348_._peg_._184 | -
rxn06322_c: ADP:alpha-D-aldose-1-phosphate adenylyltransferase | ADP + beta-L-Aldose 1-phosphate <-> Phosphate + H+ + ADP-aldose | cytosol | 2.7.7.36 | 1590_._348_._peg_._486 | -
rxn10223_c: isopentadecanoyl-phosphatidate cytidylyltransferase | CTP + 1,2-diisopentadecanoyl-sn-glycerol 3-phosphate <-> PPi + H+ + CDP-1,2-diisopentadecanoylglycerol | cytosol | 2.7.7.41 | 1590_._348_._peg_._1781 | -
rxn01241_c: Dihydrolipoamide:NAD+ oxidoreductase | NAD + Dihydrolipoamide <-> NADH + H+ + Lipoamide | cytosol | 1.8.1.4 | 1590_._348_._peg_._2691 | -
rxn08656_c: Glycolate oxidase | Glycolate + Menaquinone 8 -> Glyoxalate + Menaquinol 8 | cytosol | - | 1590_._348_._peg_._2229 | -
rxn00608_c: 6-phospho-beta-D-glucosyl-(1->4)-D-glucose 6-phosphoglucohydrolase | H2O + cellobiose 6-phoshate -> D-Glucose + D-glucose-6-phosphate | cytosol | 3.2.1.86 | (1590_._348_._peg_._1286 or 1590_._348_._peg_._1298 or 1590_._348_._peg_._1299 or 1590_._348_._peg_._1446 or 1590_._348_._peg_._1951 or 1590_._348_._peg_._1952 or 1590_._348_._peg_._2355 or 1590_._348_._peg_._2582 or 1590_._348_._peg_._505) or (1590_._348_._peg_._1286 or 1590_._348_._peg_._1298 or 1590_._348_._peg_._1299 or 1590_._348_._peg_._1446 or 1590_._348_._peg_._1951 or 1590_._348_._peg_._1952 or 1590_._348_._peg_._2355 or 1590_._348_._peg_._2582 or 1590_._348_._peg_._505) | -
rxn05447_c: 8-methyl-trans-non-2-enoyl-ACP:NAD+ oxidoreductase (A-specific) | NADH + H+ + 8-methyl-trans-non-2-enoyl-ACP -> NAD + 8-methyl-nonanoyl-ACP | cytosol | 1.3.1.0 | 1590_._348_._peg_._722 | -
rxn05421_c: 8-methyl-nonanoyl-ACP:malonyl-[acyl-carrier-protein] C-acyltransferase (decarboxylating) | Malonyl-acyl-carrierprotein- + 8-methyl-nonanoyl-ACP -> CO2 + ACP + 10-methyl-3-oxo-undecanoyl-ACP | cytosol | 2.3.1.0 | (1590_._348_._peg_._29 or 1590_._348_._peg_._712) and 1590_._348_._peg_._716 | -
rxn03409_c: Undecaprenyl-diphospho-N-acetylmuramoyl-(N-acetylglucosamine)- | ATP + NH3 + Undecaprenyl-diphospho-N-acetylmuramoyl--N-acetylglucosamine-L-ala-D-glu-meso-2-6-diaminopimeloyl-D-ala-D-ala -> ADP + Phosphate + H+ + Undecaprenyl-diphospho-N-acetylmuramoyl-(N-acetylglucosamine)-L-alanyl-D-glutaminyl-meso-2,6-diaminopimeloyl-D-alanyl-D-alanine | cytosol | 6.3.1.2 | 1590_._348_._peg_._633 | -
rxn10052_c: adenylate kinase (Inorganic triphosphate) | AMP + Triphosphate <-> ADP + PPi | cytosol | - | 1590_._348_._peg_._382 | -
rxn04133_c: rxn04133 | H2O + 5-Hydroxyisourate -> CO2 + H+ + Allantoin | cytosol | - | - | -
rxn00231_c: Acetamide amidohydrolase | H2O + Acetamide -> NH3 + Acetate | cytosol | 3.5.1.4 | 1590_._348_._peg_._2348 | -
rxn09296_c: hydrogen peroxide reductase (thioredoxin) | H2O2 + trdrd -> 2 H2O + trdox | cytosol | 1.11.1.- | Thioredoxin or Thioredoxin or Thioredoxin | -
rxn05464_c: trans-Octodec-2-enoyl-ACP:NAD+ oxidoreductase (A-specific) | NADH + H+ + trans-Octodec-2-enoyl-ACP -> NAD + Octodecanoyl-ACP | cytosol | 1.3.1.0 | 1590_._348_._peg_._722 | -
rxn08307_c: CDP-diacylglycerol synthetase (n-C14:0) | CTP + 1,2-ditetradecanoyl-sn-glycerol 3-phosphate <-> PPi + H+ + CDP-1,2-ditetradecanoylglycerol | cytosol | 2.7.7.41 | 1590_._348_._peg_._1781 | -
rxn00905_c: 2-dehydropantoate formaldehyde-lyase (3-methyl-2-oxobutanoate-forming) | 2-Dehydropantoate <-> Formaldehyde + 3-Methyl-2-oxobutanoate | cytosol | 2.1.2.11, 4.1.2.12 | 1590_._348_._peg_._1900 | -
rxn03618_c: formaldehyde:NAD+ oxidoreductase (mycothiol-formylating) | NAD + Formaldehyde + Mycothiol <-> NADH + H+ + S-Formylmycothiol | cytosol | 1.2.1.-, 1.2.1.66 | 1590_._348_._peg_._2764 | -
rxn11584_c: rxn11584 | H2O + Aryl dialkyl phosphate <-> H+ + Phenol + Dialkyl phosphate | cytosol | 3.1.8.1 | 1590_._348_._peg_._82 | -
rxn08843_c: Lysophospholipase L2 (2-acylglycerophosphoethanolamine, n-C18:0) | H+ + Glycerophosphoethanolamine + ocdca -> H2O + 2-Acyl-sn-glycero-3-phosphoethanolamine (n-C18:0) | cytosol | 3.1.1.5 | - | -
rxn09135_c: Phospholipase A1 (phosphatidylethanolamine, n-C18:0) (periplasm) | H+ + ocdca + 2-Acyl-sn-glycero-3-phosphoethanolamine (n-C18:0) -> H2O + phosphatidylethanolamine dioctadecanoyl | cytosol | 3.1.1.32 | - | -
rxn10192_c: CDP-glycerol:poly(glycerophosphate) glycerophosphotransferase | 45 CDPglycerol + N-Acetyl-beta-D-mannosaminyl-1,4-N-acetyl-D- glucosaminyldiphosphoundecaprenol -> 45 CMP + 45 H+ + Prenol-45n teichoic acid | cytosol | 2.7.8.12 | - | -
rxn10193_c: Poly(glycerol-phosphate) alpha-glucosyltransferase | 45 UDP-glucose + Prenol-45n teichoic acid <-> 45 UDP + Prenol-45n teichoic acid-glucose substituted | cytosol | 2.4.1.52 | 1590_._348_._peg_._2884 or 1590_._348_._peg_._2885 or 1590_._348_._peg_._2886 or 1590_._348_._peg_._3082 | -
rxn10191_c: D-alanine-poly(phosphoribitol) ligase | 45 ATP + 45 D-Alanine + Prenol-45n teichoic acid -> 45 PPi + 45 AMP + 90 H+ + Prenol-45n teichoic acid-alanine substituted | cytosol | 6.1.1.13 | 1590_._348_._peg_._1751 and 1590_._348_._peg_._1753 and 1590_._348_._peg_._1754 | -
rxn00137_c: Adenosine 3',5'-bisphosphate 3'-phosphohydrolase | H2O + Adenosine 3-5-bisphosphate -> Phosphate + AMP | cytosol | 3.1.3.7 | - | -
rxn10197_c: TECA4S | H2O + 30 UDP-glucose + 30 UDP-N-acetyl-D-galactosamine -> 30 UDP + 30 H+ + 30 UMP + tcam | cytosol | - | - | -
rxn08815_c: Lysophospholipase L1 (2-acylglycerophosphoglycerol, n-C18:0) (periplasm) | H+ + ocdca + Glycerophosphoglycerol -> H2O + 1-Acyl-sn-glycero-3-phosphoglycerol octadecanoyl | cytosol | 3.1.1.5 | - | -
rxn09163_c: Phospholipase A2 (phosphatidylglycerol, n-C18:0) (periplasm) | H+ + ocdca + 1-Acyl-sn-glycero-3-phosphoglycerol octadecanoyl -> H2O + Phosphatidylglycerol dioctadecanoyl | cytosol | 3.1.1.4 | - | -
rxn10336_c: stearoyl-cardiolipin synthase | 2 Phosphatidylglycerol dioctadecanoyl -> Glycerol + Stearoylcardiolipin (B. subtilis) | cytosol | - | - | -
rxn12224_c: 2-octaprenyl-6-methoxyphenol hydroxylase | O2 + 2-Octaprenyl-6-methoxyphenol -> H2O + 2-Octaprenyl-6-methoxy-1,4-benzoquinone | cytosol | - | - | -
rxn12225_c: 2-octaprenylphenol hydroxylase | O2 + 2 2-Octaprenylphenol -> 2 2-Octaprenyl-6-hydroxyphenol | cytosol | - | - | -
rxn11944_c: Methyltransferase | S-Adenosyl-L-methionine + Tetrahydropteroyltri-L-glutamate -> S-Adenosyl-homocysteine + H+ + 5-Methyltetrahydropteroyltri-L-glutamate | cytosol | 2.1.1.- | 1590_._348_._peg_._1617 or 1590_._348_._peg_._484 | -
rxn06372_c: S-Adenosyl-L-methionine:unsaturated-phospholipid methyltransferase (methenylating) | S-Adenosyl-L-methionine + Phospholipid olefinic fatty acid <-> S-Adenosyl-homocysteine + H+ + Phospholipid methylene fatty acid | cytosol | 2.1.1.16 | 1590_._348_._peg_._1216 | -
rxn13661_c: S-adenosylmethione:2-demthylmenaquinone methyltransferase (menaquinone 7) | S-Adenosyl-homocysteine + H+ + Menaquinone 7 -> S-Adenosyl-L-methionine + 2dmmq7 | cytosol | - | - | -
rxn05267_c: 1,4-dihydroxy-2-naphthoate octaprenyltransferase | NADH + CO2 + PPi + H+ + 2dmmq7 -> NAD + 1-4-Dihydroxy-2-naphthoate + all-trans-Heptaprenyl diphosphate | cytosol | - | - | -
rxn12158_c: ADP:alpha-D-aldose-1-phosphate adenylyltransferase | ADP + Glucose-1-phosphate <-> Phosphate + ADPglucose | cytosol | 2.7.7.36 | 1590_._348_._peg_._486 | -
rxn08615_c: glycogen synthase (ADPGlc) | ADPglucose + glycogen(n-1) <-> ADP + Glycogen | cytosol | 2.4.1.21 | 1590_._348_._peg_._1007 | -
rxn05740_c: 1,4-alpha-glucan-branching enzyme | Phosphate + Glycogen <-> Glucose-1-phosphate + glycogen(n-1) | cytosol | - | 1590_._348_._peg_._1008 | -
rxn06672_c: biotin-carboxyl-carrier-protein:carbon-dioxide ligase (ADP-forming) | ATP + H2CO3 + Holo-[carboxylase] <-> ADP + Phosphate + H+ + Carboxybiotin-carboxyl-carrier protein | cytosol | 6.3.4.14 | (1590_._348_._peg_._214 or 1590_._348_._peg_._2275) and (1590_._348_._peg_._31 or 1590_._348_._peg_._719) | -
rxn06673_c: Acetyl-CoA:carbon-dioxide ligase (ADP-forming) | Acetyl-CoA + Carboxybiotin-carboxyl-carrier protein -> Malonyl-CoA + Holo-[carboxylase] | cytosol | 6.4.1.2 | (1590_._348_._peg_._32 or 1590_._348_._peg_._720) and (1590_._348_._peg_._33 or 1590_._348_._peg_._721) | -